Cardiolipin Biosynthesis CL(13:0/i-15:0/18:0/25:0) (SMP0197786)

Organism: Homo sapiens
Category: Metabolite Pathway / Metabolic

Description
Cardiolipin (CL) is an important component of the inner mitochondrial membrane where it constitutes about 20% of the total lipid composition. It is essential for the optimal function of numerous enzymes that are involved in mitochondrial energy metabolism (Wikipedia). Cardiolipin biosynthesis occurs mainly in the mitochondria, but there also exists an alternative synthesis route for CDP-diacylglycerol that takes place in the endoplasmic reticulum. This second route may supplement this pathway. All membrane-localized enzymes are coloured dark green in the image. First, dihydroxyacetone phosphate (or glycerone phosphate) from glycolysis is used by the cytosolic enzyme glycerol-3-phosphate dehydrogenase [NAD(+)] to synthesize sn-glycerol 3-phosphate. Second, the mitochondrial outer membrane enzyme glycerol-3-phosphate acyltransferase esterifies an acyl-group to the sn-1 position of sn-glycerol 3-phosphate to form 1-acyl-sn-glycerol 3-phosphate (lysophosphatidic acid or LPA). Third, the enzyme 1-acyl-sn-glycerol-3-phosphate acyltransferase converts LPA into phosphatidic acid (PA or 1,2-diacyl-sn-glycerol 3-phosphate) by esterifying an acyl-group to the sn-2 position of the glycerol backbone. PA is then transferred to the inner mitochondrial membrane to continue cardiolipin synthesis. Fourth, magnesium-dependent phosphatidate cytidylyltransferase catalyzes the conversion of PA into CDP-diacylglycerol. Fifth, CDP-diacylglycerol--glycerol-3-phosphate 3-phosphatidyltransferase synthesizes phosphatidylglycerophosphate (PGP). Sixth, phosphatidylglycerophosphatase and protein-tyrosine phosphatase dephosphorylates PGP to form phosphatidylglycerol (PG). Last, cardiolipin synthase catalyzes the synthesis of cardiolipin by transferring a phosphatidyl group from a second CDP-diacylglycerol to PG. It requires a divalent metal cation cofactor.

Proteins
Glycerol-3-phosphate dehydrogenase [NAD(+)], cytoplasmic (GPD1, P21695); 1-Acyl-sn-glycerol-3-phosphate acyltransferase epsilon (AGPAT5, Q9NUQ2); Phosphatidate cytidylyltransferase 2 (CDS2, O95674); CDP-diacylglycerol--glycerol-3-phosphate 3-phosphatidyltransferase, mitochondrial (PGS1, Q32NB8); Phosphatidylglycerophosphatase and protein-tyrosine phosphatase 1 (PTPMT1, Q8WUK0); Cardiolipin synthase (CRLS1, Q9UJA2); Glycerol-3-phosphate acyltransferase

Genes in the diagram
GPAM

Metabolites
CDP-DG(18:0/25:0); Coenzyme A; Cytidine monophosphate; Cytidine triphosphate; Dihydroxyacetone phosphate; Glycerol 3-phosphate; Hydrogen Ion; Isopentadecanoyl-CoA; NAD; NADH; PG(16:0/16:0); Phosphate; Pyrophosphate; Tridecanoyl-CoA; Water

Reactions among these elements
1. Dihydroxyacetone phosphate + NADH => Glycerol 3-phosphate + NAD; catalyst: Glycerol-3-phosphate dehydrogenase [NAD(+)], cytoplasmic (GPD1)

References
PMID 16678169, PMID 21173190, PMID 22409430, PMID 16460752, PMID 24549054, PMID 7772607, PMID 14702039, PMID 17974005